Reactions with no subsystem in an organism or community that the file does not name (part 30 of 119)
Subsystem of pcSecKmarx_NG (edkerk/pcSecYeastSpecies), a genome-scale metabolic model of an organism or community that the file does not name. It holds 17609 reactions and 738 genes.

5504. KLMA 30468 GPImisfoldII (KLMA_30468_ERAD5B)
   KLMA_30468_misf_G3 → KLMA_30468_misf_G4  (endoplasmic reticulum)

5505. KLMA_30468_Survaliancecplx formation of misfoled protein_Yos9p_Hrd3p_Hrd1p_Usa1p_Der1p (KLMA_30468_ERADL_sec_Cue1p_Ubc6p_Ubc7p_Yos9p_Hrd1p_Hrd3p_Der1p_Usa1p_complex)
   KLMA_30468_misf_G4 → KLMA_30468_misf_G5  (endoplasmic reticulum)

5506. KLMA 30468 ERAD sec Dsk2p Rad23p Uba1p complex (KLMA_30468_ERAD7C_sec_Dsk2p_Rad23p_Uba1p_complex)
   KLMA 30468 misf G6 → KLMA 30468 misfolding  (cytoplasm)

5507. KLMA_30468_degradation_misfolding_c
   KLMA 30468 misfolding → KLMA 30468 subunit  (cytoplasm)

5508. r_KLMA_30468_subunit_degradation
   585 ATP + 585 H2O + KLMA 30468 subunit → 585 H+ + 585 ADP + 585 phosphate + 20 L-glycine + 32 L-serine + 14 L-glutamate + 16 L-glutamine + 14 L-aspartate + 42 L-alanine + 27 L-asparagine + 23 L-arginine + 27 L-threonine + 5 L-cysteine + 12 L-tryptophan + 10 L-methionine + 58 L-leucine + 30 L-valine + 18 L-isoleucine + 31 L-lysine + 26 L-proline + 9 L-histidine + 19 L-phenylalanine + 18 L-tyrosine  (cytoplasm)

5509. KLMA_30468_cycle_accumulation
   KLMA_30468_misf → KLMA_30468_misf2  (endoplasmic reticulum)

5510. KLMA_30468 Mature (KLMA_30468_Mature)
   KLMA_30468[Golgi] → KLMA 30468 mature[Golgi]  (Golgi)

5511. KLMA_30480_ERAD2B
   KLMA_30480_misf → KLMA_30480_misf_G1  (endoplasmic reticulum)

5512. KLMA_30480_ER no real function3 (KLMA_30480_ERAD3B)
   KLMA_30480_misf_G1 → KLMA_30480_misf_G2  (endoplasmic reticulum)

5513. KLMA_30480_ER no real function4 (KLMA_30480_ERAD4B)
   KLMA_30480_misf_G2 → KLMA_30480_misf_G3  (endoplasmic reticulum)

5514. KLMA 30480 GPImisfoldII (KLMA_30480_ERAD5B)
   KLMA_30480_misf_G3 → KLMA_30480_misf_G4  (endoplasmic reticulum)

5515. KLMA_30480_Survaliancecplx formation of misfoled protein_Yos9p_Hrd3p_Hrd1p_Usa1p_Der1p (KLMA_30480_ERADL_sec_Cue1p_Ubc6p_Ubc7p_Yos9p_Hrd1p_Hrd3p_Der1p_Usa1p_complex)
   KLMA_30480_misf_G4 → KLMA_30480_misf_G5  (endoplasmic reticulum)

5516. KLMA 30480 ERAD sec Dsk2p Rad23p Uba1p complex (KLMA_30480_ERAD7C_sec_Dsk2p_Rad23p_Uba1p_complex)
   KLMA 30480 misf G6 → KLMA 30480 misfolding  (cytoplasm)

5517. KLMA_30480_degradation_misfolding_c
   KLMA 30480 misfolding → KLMA 30480 subunit  (cytoplasm)

5518. r_KLMA_30480_subunit_degradation
   579 ATP + 579 H2O + KLMA 30480 subunit → 579 H+ + 579 ADP + 579 phosphate + 44 L-glycine + 34 L-serine + 24 L-glutamate + 12 L-glutamine + 19 L-aspartate + 35 L-alanine + 24 L-asparagine + 15 L-arginine + 20 L-threonine + 4 L-cysteine + 3 L-tryptophan + 6 L-methionine + 49 L-leucine + 35 L-valine + 25 L-isoleucine + 39 L-lysine + 21 L-proline + 6 L-histidine + 18 L-phenylalanine + 14 L-tyrosine  (cytoplasm)

5519. KLMA_30480_cycle_accumulation
   KLMA_30480_misf → KLMA_30480_misf2  (endoplasmic reticulum)

5520. KLMA_30480 Mature (KLMA_30480_Mature)
   KLMA_30480[Golgi] → KLMA 30480 mature[Golgi]  (Golgi)

5521. KLMA 30485 GPI G6 OG M1 M9 ERAD2B (KLMA_30485_ERAD2B)
   KLMA_30485_GPI_G6_OG_M1_M9_misf → KLMA_30485_GPI_G6_OG_M1_M9_misf_G1  (endoplasmic reticulum)

5522. KLMA 30485 GPI G6 OG M1 M9 sec Cue1p Ubc6p Ubc7p Hrd1p Hrd3p Der1p complex (KLMA_30485_ERADM_sec_Cue1p_Ubc6p_Ubc7p_Hrd1p_Hrd3p_Der1p_complex)
   KLMA_30485_GPI_G6_OG_M1_M9_misf_G4 → KLMA_30485_GPI_G6_OG_M1_M9_misf_G5  (endoplasmic reticulum)

5523. KLMA 30485 GPI G6 OG M1 M9 ERADM2 sec Cue1p Ubc6p Ubc7p Doa10p complex (KLMA_30485_ERADM2_sec_Cue1p_Ubc6p_Ubc7p_Doa10p_complex)
   KLMA_30485_GPI_G6_OG_M1_M9_misf_G4 → KLMA_30485_GPI_G6_OG_M1_M9_misf_G5  (endoplasmic reticulum)

5524. KLMA_30485_degradation_misfolding_c
   KLMA 30485 misfolding → KLMA 30485 subunit  (cytoplasm)

5525. r_KLMA_30485_subunit_degradation
   781 ATP + 781 H2O + KLMA 30485 subunit → 781 H+ + 781 ADP + 781 phosphate + 22 L-glycine + 36 L-serine + 27 L-glutamate + 22 L-glutamine + 36 L-aspartate + 32 L-alanine + 26 L-asparagine + 22 L-arginine + 39 L-threonine + 10 L-cysteine + 14 L-tryptophan + 22 L-methionine + 63 L-leucine + 42 L-valine + 46 L-isoleucine + 42 L-lysine + 18 L-proline + 14 L-histidine + 39 L-phenylalanine + 30 L-tyrosine  (cytoplasm)

5526. KLMA 30485 GPI G6 OG M1 M9 cycle accumulation (KLMA_30485_cycle_accumulation)
   KLMA_30485_GPI_G6_OG_M1_M9_misf → KLMA_30485_GPI_G6_OG_M1_M9_misf2  (endoplasmic reticulum)

5527. KLMA 30485 GPI G6 OG M1 M8 GLNG Golgi N linked glycosylation I sec ManI complex (KLMA_30485_GLNG_Golgi_N_linked_glycosylation_I_sec_ManI_complex)
   9 H2O[Golgi] + KLMA 30485 GPI G6 OG M1 M8[Golgi] → 9 D-mannose[Golgi] + KLMA 30485 GPI G6 OG M1 M8 M5[Golgi]  (Golgi)

5528. KLMA 30485 GPI G6 OG M1 M8 GLNG Golgi N linked glycosylation II sec ManII complex (KLMA_30485_GLNG_Golgi_N_linked_glycosylation_II_sec_ManII_complex)
   3 H2O[Golgi] + KLMA 30485 GPI G6 OG M1 M8 M5[Golgi] → 3 D-mannose[Golgi] + KLMA 30485 GPI G6 OG M1 M8 M3[Golgi]  (Golgi)

5529. KLMA 30485 GPI G6 OG M1 M8 GLNG Golgi N linked glycosylation III sec GnTI complex (KLMA_30485_GLNG_Golgi_N_linked_glycosylation_III_sec_GnTI_complex)
   3 UDP-N-acetyl-alpha-D-glucosamine[Golgi] + KLMA 30485 GPI G6 OG M1 M8 M3[Golgi] → 3 UDP[Golgi] + 3 H+[Golgi] + KLMA 30485 GPI G6 OG M1 M8 GNG M3GNA3[Golgi]  (Golgi)

5530. KLMA 30485 GPI G6 OG M1 M8 GLNG Golgi N linked glycosylation II sec GnTII complex (KLMA_30485_GLNG_Golgi_N_linked_glycosylation_II_sec_GnTII_complex)
   3 UDP-N-acetyl-alpha-D-glucosamine[Golgi] + KLMA 30485 GPI G6 OG M1 M8 GNG M3GNA3[Golgi] → 3 UDP[Golgi] + 3 H+[Golgi] + KLMA 30485 GPI G6 OG M1 M8 GNG M3GNA4[Golgi]  (Golgi)

5531. KLMA 30485 GPI G6 OG M1 M8 GLNG Golgi N linked glycosylation II sec GalT complex (KLMA_30485_GLNG_Golgi_N_linked_glycosylation_II_sec_GalT_complex)
   6 UDP-D-galactose[Golgi] + KLMA 30485 GPI G6 OG M1 M8 GNG M3GNA4[Golgi] → 6 UDP[Golgi] + KLMA 30485 GPI G6 OG M1 M8 GNG M3GNA4G2[Golgi]  (Golgi)

5532. KLMA 30485 GPI G6 OG M1 M8 GLNG Golgi N linked glycosylation II sec SiaT complex (KLMA_30485_GLNG_Golgi_N_linked_glycosylation_II_sec_SiaT_complex)
   6 CMP-N-acetylneuraminate[Golgi] + KLMA 30485 GPI G6 OG M1 M8 GNG M3GNA4G2[Golgi] → 6 CMP[Golgi] + KLMA 30485 GPI G6 OG M1 M8 GNG M3GNA4G2S2[Golgi]  (Golgi)

5533. KLMA 30485 GPI G6 OG M1 M8 GNG M3GNA4G2S2 GLOG Golgi O linked manosylation I sec Kre2p ktr1p ktr3p complex (KLMA_30485_GLOG_Golgi_O_linked_manosylation_I_sec_Kre2p_ktr1p_ktr3p_complex)
   3 GDP-alpha-D-mannose[Golgi] + KLMA 30485 GPI G6 OG M1 M8 GNG M3GNA4G2S2[Golgi] → 3 GDP[Golgi] + KLMA 30485 GPI G6 OG M1 M8 GNG M3GNA4G2S2 GOG G1[Golgi]  (Golgi)

5534. KLMA 30485 GPI G6 OG M1 M8 GNG M3GNA4G2S2 GLOG Golgi O linked manosylation II sec Mnn1p complex (KLMA_30485_GLOG_Golgi_O_linked_manosylation_II_sec_Mnn1p_complex)
   2 GDP-alpha-D-mannose[Golgi] + KLMA 30485 GPI G6 OG M1 M8 GNG M3GNA4G2S2 GOG G1[Golgi] → 2 GDP[Golgi] + KLMA 30485 GPI G6 OG M1 M8 GNG M3GNA4G2S2 GOG G2[Golgi]  (Golgi)

5535. KLMA_30485_GPI_G6_OG_M1_M8_GNG_M3GNA4G2S2_GOG_G2 Mature (KLMA_30485_Mature)
   KLMA 30485 GPI G6 OG M1 M8 GNG M3GNA4G2S2 GOG G2[Golgi] → KLMA 30485 GPI G6 OG M1 M8 GNG M3GNA4G2S2 GOG G2 mature[Golgi]  (Golgi)

5536. KLMA_30497_ERAD2B
   KLMA_30497_misf → KLMA_30497_misf_G1  (endoplasmic reticulum)

5537. KLMA_30497_ER no real function3 (KLMA_30497_ERAD3B)
   KLMA_30497_misf_G1 → KLMA_30497_misf_G2  (endoplasmic reticulum)

5538. KLMA_30497_ER no real function4 (KLMA_30497_ERAD4B)
   KLMA_30497_misf_G2 → KLMA_30497_misf_G3  (endoplasmic reticulum)

5539. KLMA 30497 GPImisfoldII (KLMA_30497_ERAD5B)
   KLMA_30497_misf_G3 → KLMA_30497_misf_G4  (endoplasmic reticulum)

5540. KLMA_30497_Survaliancecplx formation of misfoled protein_Yos9p_Hrd3p_Hrd1p_Usa1p_Der1p (KLMA_30497_ERADL_sec_Cue1p_Ubc6p_Ubc7p_Yos9p_Hrd1p_Hrd3p_Der1p_Usa1p_complex)
   KLMA_30497_misf_G4 → KLMA_30497_misf_G5  (endoplasmic reticulum)

5541. KLMA 30497 ERAD sec Dsk2p Rad23p Uba1p complex (KLMA_30497_ERAD7C_sec_Dsk2p_Rad23p_Uba1p_complex)
   KLMA 30497 misf G6 → KLMA 30497 misfolding  (cytoplasm)

5542. KLMA_30497_degradation_misfolding_c
   KLMA 30497 misfolding → KLMA 30497 subunit  (cytoplasm)

5543. r_KLMA_30497_subunit_degradation
   2355 ATP + 2355 H2O + KLMA 30497 subunit → 2355 H+ + 2355 ADP + 2355 phosphate + 71 L-glycine + 177 L-serine + 80 L-glutamate + 50 L-glutamine + 91 L-aspartate + 67 L-alanine + 110 L-asparagine + 73 L-arginine + 102 L-threonine + 24 L-cysteine + 42 L-tryptophan + 52 L-methionine + 203 L-leucine + 103 L-valine + 158 L-isoleucine + 124 L-lysine + 55 L-proline + 41 L-histidine + 120 L-phenylalanine + 70 L-tyrosine  (cytoplasm)

5544. KLMA_30497_cycle_accumulation
   KLMA_30497_misf → KLMA_30497_misf2  (endoplasmic reticulum)

5545. KLMA_30497 Mature (KLMA_30497_Mature)
   KLMA_30497[Golgi] → KLMA 30497 mature[Golgi]  (Golgi)

5546. KLMA 30505 M9 ERAD2B (KLMA_30505_ERAD2B)
   KLMA_30505_M9_misf → KLMA_30505_M9_misf_G1  (endoplasmic reticulum)

5547. KLMA 30505 M9 GPImisfoldII (KLMA_30505_ERAD5B)
   KLMA_30505_M9_misf_G3 → KLMA_30505_M9_misf_G4  (endoplasmic reticulum)

5548. KLMA 30505 M9 sec Cue1p Ubc6p Ubc7p Hrd1p Hrd3p Der1p complex (KLMA_30505_ERADM_sec_Cue1p_Ubc6p_Ubc7p_Hrd1p_Hrd3p_Der1p_complex)
   KLMA_30505_M9_misf_G4 → KLMA_30505_M9_misf_G5  (endoplasmic reticulum)

5549. KLMA 30505 M9 ERADM2 sec Cue1p Ubc6p Ubc7p Doa10p complex (KLMA_30505_ERADM2_sec_Cue1p_Ubc6p_Ubc7p_Doa10p_complex)
   KLMA_30505_M9_misf_G4 → KLMA_30505_M9_misf_G5  (endoplasmic reticulum)

5550. KLMA_30505_degradation_misfolding_c
   KLMA 30505 misfolding → KLMA 30505 subunit  (cytoplasm)

5551. r_KLMA_30505_subunit_degradation
   679 ATP + 679 H2O + KLMA 30505 subunit → 679 H+ + 679 ADP + 679 phosphate + 33 L-glycine + 45 L-serine + 28 L-glutamate + 9 L-glutamine + 40 L-aspartate + 37 L-alanine + 27 L-asparagine + 23 L-arginine + 45 L-threonine + 16 L-cysteine + 12 L-tryptophan + 8 L-methionine + 37 L-leucine + 31 L-valine + 31 L-isoleucine + 25 L-lysine + 23 L-proline + 18 L-histidine + 16 L-phenylalanine + 20 L-tyrosine  (cytoplasm)

5552. KLMA 30505 M9 cycle accumulation (KLMA_30505_cycle_accumulation)
   KLMA_30505_M9_misf → KLMA_30505_M9_misf2  (endoplasmic reticulum)

5553. KLMA 30505 M8 GLNG Golgi N linked glycosylation I sec ManI complex (KLMA_30505_GLNG_Golgi_N_linked_glycosylation_I_sec_ManI_complex)
   15 H2O[Golgi] + KLMA 30505 M8[Golgi] → 15 D-mannose[Golgi] + KLMA 30505 M8 M5[Golgi]  (Golgi)

5554. KLMA 30505 M8 GLNG Golgi N linked glycosylation II sec ManII complex (KLMA_30505_GLNG_Golgi_N_linked_glycosylation_II_sec_ManII_complex)
   5 H2O[Golgi] + KLMA 30505 M8 M5[Golgi] → 5 D-mannose[Golgi] + KLMA 30505 M8 M3[Golgi]  (Golgi)

5555. KLMA 30505 M8 GLNG Golgi N linked glycosylation III sec GnTI complex (KLMA_30505_GLNG_Golgi_N_linked_glycosylation_III_sec_GnTI_complex)
   5 UDP-N-acetyl-alpha-D-glucosamine[Golgi] + KLMA 30505 M8 M3[Golgi] → 5 UDP[Golgi] + 5 H+[Golgi] + KLMA 30505 M8 GNG M3GNA3[Golgi]  (Golgi)

5556. KLMA 30505 M8 GLNG Golgi N linked glycosylation II sec GnTII complex (KLMA_30505_GLNG_Golgi_N_linked_glycosylation_II_sec_GnTII_complex)
   5 UDP-N-acetyl-alpha-D-glucosamine[Golgi] + KLMA 30505 M8 GNG M3GNA3[Golgi] → 5 UDP[Golgi] + 5 H+[Golgi] + KLMA 30505 M8 GNG M3GNA4[Golgi]  (Golgi)

5557. KLMA 30505 M8 GLNG Golgi N linked glycosylation II sec GalT complex (KLMA_30505_GLNG_Golgi_N_linked_glycosylation_II_sec_GalT_complex)
   10 UDP-D-galactose[Golgi] + KLMA 30505 M8 GNG M3GNA4[Golgi] → 10 UDP[Golgi] + KLMA 30505 M8 GNG M3GNA4G2[Golgi]  (Golgi)

5558. KLMA 30505 M8 GLNG Golgi N linked glycosylation II sec SiaT complex (KLMA_30505_GLNG_Golgi_N_linked_glycosylation_II_sec_SiaT_complex)
   10 CMP-N-acetylneuraminate[Golgi] + KLMA 30505 M8 GNG M3GNA4G2[Golgi] → 10 CMP[Golgi] + KLMA 30505 M8 GNG M3GNA4G2S2[Golgi]  (Golgi)

5559. KLMA_30505_M8_GNG_M3GNA4G2S2 Mature (KLMA_30505_Mature)
   KLMA 30505 M8 GNG M3GNA4G2S2[Golgi] → KLMA 30505 M8 GNG M3GNA4G2S2 mature[Golgi]  (Golgi)

5560. KLMA_30505_M8_GNG_M3GNA4G2S2_mature_GLER3_final demand (KLMA_30505_GLER3_Final_demand)
   KLMA_30505_mature → KLMA_30505_folding  (endoplasmic reticulum)

5561. KLMA_30509_ERAD2B
   KLMA_30509_misf → KLMA_30509_misf_G1  (endoplasmic reticulum)

5562. KLMA_30509_ER no real function3 (KLMA_30509_ERAD3B)
   KLMA_30509_misf_G1 → KLMA_30509_misf_G2  (endoplasmic reticulum)

5563. KLMA_30509_ER no real function4 (KLMA_30509_ERAD4B)
   KLMA_30509_misf_G2 → KLMA_30509_misf_G3  (endoplasmic reticulum)

5564. KLMA 30509 GPImisfoldII (KLMA_30509_ERAD5B)
   KLMA_30509_misf_G3 → KLMA_30509_misf_G4  (endoplasmic reticulum)

5565. KLMA_30509_Survaliancecplx formation of misfoled protein_Yos9p_Hrd3p_Hrd1p_Usa1p_Der1p (KLMA_30509_ERADL_sec_Cue1p_Ubc6p_Ubc7p_Yos9p_Hrd1p_Hrd3p_Der1p_Usa1p_complex)
   KLMA_30509_misf_G4 → KLMA_30509_misf_G5  (endoplasmic reticulum)

5566. KLMA 30509 ERAD sec Dsk2p Rad23p Uba1p complex (KLMA_30509_ERAD7C_sec_Dsk2p_Rad23p_Uba1p_complex)
   KLMA 30509 misf G6 → KLMA 30509 misfolding  (cytoplasm)

5567. KLMA_30509_degradation_misfolding_c
   KLMA 30509 misfolding → KLMA 30509 subunit  (cytoplasm)

5568. r_KLMA_30509_subunit_degradation
   718 ATP + 718 H2O + KLMA 30509 subunit → 718 H+ + 718 ADP + 718 phosphate + 45 L-glycine + 55 L-serine + 21 L-glutamate + 8 L-glutamine + 12 L-aspartate + 50 L-alanine + 25 L-asparagine + 12 L-arginine + 34 L-threonine + 17 L-cysteine + 14 L-tryptophan + 14 L-methionine + 55 L-leucine + 47 L-valine + 35 L-isoleucine + 22 L-lysine + 17 L-proline + 9 L-histidine + 43 L-phenylalanine + 19 L-tyrosine  (cytoplasm)

5569. KLMA_30509_cycle_accumulation
   KLMA_30509_misf → KLMA_30509_misf2  (endoplasmic reticulum)

5570. KLMA_30509 Mature (KLMA_30509_Mature)
   KLMA_30509[Golgi] → KLMA 30509 mature[Golgi]  (Golgi)

5571. KLMA_30527 folding into m (KLMA_30527_folding_m)
   KLMA 30527 peptide → KLMA 30527 folding  (mitochondrion)

5572. KLMA_30527 Misfolding (KLMA_30527_misfold_m)
   KLMA 30527 folding → KLMA 30527 misfolding  (mitochondrion)

5573. KLMA_30527 Misfolding (KLMA_30527_degradation_misfolding_m)
   KLMA 30527 misfolding → KLMA 30527 subunit  (mitochondrion)

5574. KLMA_30530 folding into m (KLMA_30530_folding_m)
   KLMA 30530 peptide → KLMA 30530 folding  (mitochondrion)

5575. KLMA_30530 Misfolding (KLMA_30530_misfold_m)
   KLMA 30530 folding → KLMA 30530 misfolding  (mitochondrion)

5576. KLMA_30530 Misfolding (KLMA_30530_degradation_misfolding_m)
   KLMA 30530 misfolding → KLMA 30530 subunit  (mitochondrion)

5577. KLMA 30539 M9 ERAD2B (KLMA_30539_ERAD2B)
   KLMA_30539_M9_misf → KLMA_30539_M9_misf_G1  (endoplasmic reticulum)

5578. KLMA 30539 M9 GPImisfoldII (KLMA_30539_ERAD5B)
   KLMA_30539_M9_misf_G3 → KLMA_30539_M9_misf_G4  (endoplasmic reticulum)

5579. KLMA 30539 M9 sec Cue1p Ubc6p Ubc7p Hrd1p Hrd3p Der1p complex (KLMA_30539_ERADM_sec_Cue1p_Ubc6p_Ubc7p_Hrd1p_Hrd3p_Der1p_complex)
   KLMA_30539_M9_misf_G4 → KLMA_30539_M9_misf_G5  (endoplasmic reticulum)

5580. KLMA 30539 M9 ERADM2 sec Cue1p Ubc6p Ubc7p Doa10p complex (KLMA_30539_ERADM2_sec_Cue1p_Ubc6p_Ubc7p_Doa10p_complex)
   KLMA_30539_M9_misf_G4 → KLMA_30539_M9_misf_G5  (endoplasmic reticulum)

5581. KLMA_30539_degradation_misfolding_c
   KLMA 30539 misfolding → KLMA 30539 subunit  (cytoplasm)

5582. r_KLMA_30539_subunit_degradation
   811 ATP + 811 H2O + KLMA 30539 subunit → 811 H+ + 811 ADP + 811 phosphate + 24 L-glycine + 66 L-serine + 34 L-glutamate + 22 L-glutamine + 31 L-aspartate + 30 L-alanine + 35 L-asparagine + 25 L-arginine + 22 L-threonine + 5 L-cysteine + 15 L-tryptophan + 14 L-methionine + 84 L-leucine + 46 L-valine + 35 L-isoleucine + 29 L-lysine + 16 L-proline + 16 L-histidine + 51 L-phenylalanine + 25 L-tyrosine  (cytoplasm)

5583. KLMA 30539 M9 cycle accumulation (KLMA_30539_cycle_accumulation)
   KLMA_30539_M9_misf → KLMA_30539_M9_misf2  (endoplasmic reticulum)

5584. KLMA 30539 M8 GLNG Golgi N linked glycosylation I sec ManI complex (KLMA_30539_GLNG_Golgi_N_linked_glycosylation_I_sec_ManI_complex)
   18 H2O[Golgi] + KLMA 30539 M8[Golgi] → 18 D-mannose[Golgi] + KLMA 30539 M8 M5[Golgi]  (Golgi)

5585. KLMA 30539 M8 GLNG Golgi N linked glycosylation II sec ManII complex (KLMA_30539_GLNG_Golgi_N_linked_glycosylation_II_sec_ManII_complex)
   6 H2O[Golgi] + KLMA 30539 M8 M5[Golgi] → 6 D-mannose[Golgi] + KLMA 30539 M8 M3[Golgi]  (Golgi)

5586. KLMA 30539 M8 GLNG Golgi N linked glycosylation III sec GnTI complex (KLMA_30539_GLNG_Golgi_N_linked_glycosylation_III_sec_GnTI_complex)
   6 UDP-N-acetyl-alpha-D-glucosamine[Golgi] + KLMA 30539 M8 M3[Golgi] → 6 UDP[Golgi] + 6 H+[Golgi] + KLMA 30539 M8 GNG M3GNA3[Golgi]  (Golgi)

5587. KLMA 30539 M8 GLNG Golgi N linked glycosylation II sec GnTII complex (KLMA_30539_GLNG_Golgi_N_linked_glycosylation_II_sec_GnTII_complex)
   6 UDP-N-acetyl-alpha-D-glucosamine[Golgi] + KLMA 30539 M8 GNG M3GNA3[Golgi] → 6 UDP[Golgi] + 6 H+[Golgi] + KLMA 30539 M8 GNG M3GNA4[Golgi]  (Golgi)

5588. KLMA 30539 M8 GLNG Golgi N linked glycosylation II sec GalT complex (KLMA_30539_GLNG_Golgi_N_linked_glycosylation_II_sec_GalT_complex)
   12 UDP-D-galactose[Golgi] + KLMA 30539 M8 GNG M3GNA4[Golgi] → 12 UDP[Golgi] + KLMA 30539 M8 GNG M3GNA4G2[Golgi]  (Golgi)

5589. KLMA 30539 M8 GLNG Golgi N linked glycosylation II sec SiaT complex (KLMA_30539_GLNG_Golgi_N_linked_glycosylation_II_sec_SiaT_complex)
   12 CMP-N-acetylneuraminate[Golgi] + KLMA 30539 M8 GNG M3GNA4G2[Golgi] → 12 CMP[Golgi] + KLMA 30539 M8 GNG M3GNA4G2S2[Golgi]  (Golgi)

5590. KLMA_30539_M8_GNG_M3GNA4G2S2 Mature (KLMA_30539_Mature)
   KLMA 30539 M8 GNG M3GNA4G2S2[Golgi] → KLMA 30539 M8 GNG M3GNA4G2S2 mature[Golgi]  (Golgi)

5591. KLMA_30539_M8_GNG_M3GNA4G2S2_mature_GLER3_final demand (KLMA_30539_GLER3_Final_demand)
   KLMA_30539_mature → KLMA_30539_folding  (endoplasmic reticulum)

5592. KLMA 30545 M9 ERAD2B (KLMA_30545_ERAD2B)
   KLMA_30545_M9_misf → KLMA_30545_M9_misf_G1  (endoplasmic reticulum)

5593. KLMA 30545 M9 GPImisfoldII (KLMA_30545_ERAD5B)
   KLMA_30545_M9_misf_G3 → KLMA_30545_M9_misf_G4  (endoplasmic reticulum)

5594. KLMA_30545_M9_Survaliancecplx formation of misfoled protein_Yos9p_Hrd3p_Hrd1p_Usa1p_Der1p (KLMA_30545_ERADL_sec_Cue1p_Ubc6p_Ubc7p_Yos9p_Hrd1p_Hrd3p_Der1p_Usa1p_complex)
   KLMA_30545_M9_misf_G4 → KLMA_30545_M9_misf_G5  (endoplasmic reticulum)

5595. KLMA_30545_degradation_misfolding_c
   KLMA 30545 misfolding → KLMA 30545 subunit  (cytoplasm)

5596. r_KLMA_30545_subunit_degradation
   473 ATP + 473 H2O + KLMA 30545 subunit → 473 H+ + 473 ADP + 473 phosphate + 27 L-glycine + 21 L-serine + 22 L-glutamate + 16 L-glutamine + 19 L-aspartate + 16 L-alanine + 30 L-asparagine + 11 L-arginine + 18 L-threonine + 9 L-cysteine + 8 L-methionine + 44 L-leucine + 24 L-valine + 27 L-isoleucine + 25 L-lysine + 12 L-proline + 7 L-histidine + 16 L-phenylalanine + 13 L-tyrosine  (cytoplasm)

5597. KLMA 30545 M9 cycle accumulation (KLMA_30545_cycle_accumulation)
   KLMA_30545_M9_misf → KLMA_30545_M9_misf2  (endoplasmic reticulum)

5598. KLMA 30545 M8 GLNG Golgi N linked glycosylation I sec ManI complex (KLMA_30545_GLNG_Golgi_N_linked_glycosylation_I_sec_ManI_complex)
   15 H2O[Golgi] + KLMA 30545 M8[Golgi] → 15 D-mannose[Golgi] + KLMA 30545 M8 M5[Golgi]  (Golgi)

5599. KLMA 30545 M8 GLNG Golgi N linked glycosylation II sec ManII complex (KLMA_30545_GLNG_Golgi_N_linked_glycosylation_II_sec_ManII_complex)
   5 H2O[Golgi] + KLMA 30545 M8 M5[Golgi] → 5 D-mannose[Golgi] + KLMA 30545 M8 M3[Golgi]  (Golgi)

5600. KLMA 30545 M8 GLNG Golgi N linked glycosylation III sec GnTI complex (KLMA_30545_GLNG_Golgi_N_linked_glycosylation_III_sec_GnTI_complex)
   5 UDP-N-acetyl-alpha-D-glucosamine[Golgi] + KLMA 30545 M8 M3[Golgi] → 5 UDP[Golgi] + 5 H+[Golgi] + KLMA 30545 M8 GNG M3GNA3[Golgi]  (Golgi)

5601. KLMA 30545 M8 GLNG Golgi N linked glycosylation II sec GnTII complex (KLMA_30545_GLNG_Golgi_N_linked_glycosylation_II_sec_GnTII_complex)
   5 UDP-N-acetyl-alpha-D-glucosamine[Golgi] + KLMA 30545 M8 GNG M3GNA3[Golgi] → 5 UDP[Golgi] + 5 H+[Golgi] + KLMA 30545 M8 GNG M3GNA4[Golgi]  (Golgi)

5602. KLMA 30545 M8 GLNG Golgi N linked glycosylation II sec GalT complex (KLMA_30545_GLNG_Golgi_N_linked_glycosylation_II_sec_GalT_complex)
   10 UDP-D-galactose[Golgi] + KLMA 30545 M8 GNG M3GNA4[Golgi] → 10 UDP[Golgi] + KLMA 30545 M8 GNG M3GNA4G2[Golgi]  (Golgi)

5603. KLMA 30545 M8 GLNG Golgi N linked glycosylation II sec SiaT complex (KLMA_30545_GLNG_Golgi_N_linked_glycosylation_II_sec_SiaT_complex)
   10 CMP-N-acetylneuraminate[Golgi] + KLMA 30545 M8 GNG M3GNA4G2[Golgi] → 10 CMP[Golgi] + KLMA 30545 M8 GNG M3GNA4G2S2[Golgi]  (Golgi)

5604. KLMA_30545_M8_GNG_M3GNA4G2S2 Mature (KLMA_30545_Mature)
   KLMA 30545 M8 GNG M3GNA4G2S2[Golgi] → KLMA 30545 M8 GNG M3GNA4G2S2 mature[Golgi]  (Golgi)

5605. KLMA_30583_ERAD2B
   KLMA_30583_misf → KLMA_30583_misf_G1  (endoplasmic reticulum)

5606. KLMA_30583_ER no real function3 (KLMA_30583_ERAD3B)
   KLMA_30583_misf_G1 → KLMA_30583_misf_G2  (endoplasmic reticulum)

5607. KLMA_30583_ER no real function4 (KLMA_30583_ERAD4B)
   KLMA_30583_misf_G2 → KLMA_30583_misf_G3  (endoplasmic reticulum)

5608. KLMA 30583 GPImisfoldII (KLMA_30583_ERAD5B)
   KLMA_30583_misf_G3 → KLMA_30583_misf_G4  (endoplasmic reticulum)

5609. KLMA_30583_Survaliancecplx formation of misfoled protein_Yos9p_Hrd3p_Hrd1p_Usa1p_Der1p (KLMA_30583_ERADL_sec_Cue1p_Ubc6p_Ubc7p_Yos9p_Hrd1p_Hrd3p_Der1p_Usa1p_complex)
   KLMA_30583_misf_G4 → KLMA_30583_misf_G5  (endoplasmic reticulum)

5610. KLMA 30583 ERAD sec Dsk2p Rad23p Uba1p complex (KLMA_30583_ERAD7C_sec_Dsk2p_Rad23p_Uba1p_complex)
   KLMA 30583 misf G6 → KLMA 30583 misfolding  (cytoplasm)

5611. KLMA_30583_degradation_misfolding_c
   KLMA 30583 misfolding → KLMA 30583 subunit  (cytoplasm)

5612. r_KLMA_30583_subunit_degradation
   780 ATP + 780 H2O + KLMA 30583 subunit → 780 H+ + 780 ADP + 780 phosphate + 39 L-glycine + 49 L-serine + 29 L-glutamate + 17 L-glutamine + 28 L-aspartate + 52 L-alanine + 18 L-asparagine + 22 L-arginine + 28 L-threonine + 9 L-cysteine + 5 L-tryptophan + 17 L-methionine + 70 L-leucine + 47 L-valine + 53 L-isoleucine + 34 L-lysine + 24 L-proline + 9 L-histidine + 27 L-phenylalanine + 24 L-tyrosine  (cytoplasm)

5613. KLMA_30583_cycle_accumulation
   KLMA_30583_misf → KLMA_30583_misf2  (endoplasmic reticulum)

5614. KLMA_30583 Mature (KLMA_30583_Mature)
   KLMA_30583[Golgi] → KLMA 30583 mature[Golgi]  (Golgi)

5615. KLMA_30595_ERAD2B
   KLMA_30595_misf → KLMA_30595_misf_G1  (endoplasmic reticulum)

5616. KLMA_30595_ER no real function3 (KLMA_30595_ERAD3B)
   KLMA_30595_misf_G1 → KLMA_30595_misf_G2  (endoplasmic reticulum)

5617. KLMA_30595_ER no real function4 (KLMA_30595_ERAD4B)
   KLMA_30595_misf_G2 → KLMA_30595_misf_G3  (endoplasmic reticulum)

5618. KLMA 30595 GPImisfoldII (KLMA_30595_ERAD5B)
   KLMA_30595_misf_G3 → KLMA_30595_misf_G4  (endoplasmic reticulum)

5619. KLMA_30595_Survaliancecplx formation of misfoled protein_Yos9p_Hrd3p_Hrd1p_Usa1p_Der1p (KLMA_30595_ERADL_sec_Cue1p_Ubc6p_Ubc7p_Yos9p_Hrd1p_Hrd3p_Der1p_Usa1p_complex)
   KLMA_30595_misf_G4 → KLMA_30595_misf_G5  (endoplasmic reticulum)

5620. KLMA 30595 ERAD sec Dsk2p Rad23p Uba1p complex (KLMA_30595_ERAD7C_sec_Dsk2p_Rad23p_Uba1p_complex)
   KLMA 30595 misf G6 → KLMA 30595 misfolding  (cytoplasm)

5621. KLMA_30595_degradation_misfolding_c
   KLMA 30595 misfolding → KLMA 30595 subunit  (cytoplasm)

5622. r_KLMA_30595_subunit_degradation
   859 ATP + 859 H2O + KLMA 30595 subunit → 859 H+ + 859 ADP + 859 phosphate + 29 L-glycine + 50 L-serine + 36 L-glutamate + 21 L-glutamine + 51 L-aspartate + 27 L-alanine + 36 L-asparagine + 27 L-arginine + 41 L-threonine + 14 L-cysteine + 8 L-tryptophan + 12 L-methionine + 78 L-leucine + 43 L-valine + 43 L-isoleucine + 46 L-lysine + 30 L-proline + 8 L-histidine + 37 L-phenylalanine + 25 L-tyrosine  (cytoplasm)

5623. KLMA_30595_cycle_accumulation
   KLMA_30595_misf → KLMA_30595_misf2  (endoplasmic reticulum)

5624. KLMA_30595 Mature (KLMA_30595_Mature)
   KLMA_30595[Golgi] → KLMA 30595 mature[Golgi]  (Golgi)

5625. KLMA_30601_ERAD2B
   KLMA_30601_misf → KLMA_30601_misf_G1  (endoplasmic reticulum)

5626. KLMA_30601_ER no real function3 (KLMA_30601_ERAD3B)
   KLMA_30601_misf_G1 → KLMA_30601_misf_G2  (endoplasmic reticulum)

5627. KLMA_30601_ER no real function4 (KLMA_30601_ERAD4B)
   KLMA_30601_misf_G2 → KLMA_30601_misf_G3  (endoplasmic reticulum)

5628. KLMA 30601 GPImisfoldII (KLMA_30601_ERAD5B)
   KLMA_30601_misf_G3 → KLMA_30601_misf_G4  (endoplasmic reticulum)

5629. KLMA_30601_Survaliancecplx formation of misfoled protein_Yos9p_Hrd3p_Hrd1p_Usa1p_Der1p (KLMA_30601_ERADL_sec_Cue1p_Ubc6p_Ubc7p_Yos9p_Hrd1p_Hrd3p_Der1p_Usa1p_complex)
   KLMA_30601_misf_G4 → KLMA_30601_misf_G5  (endoplasmic reticulum)

5630. KLMA 30601 ERAD sec Dsk2p Rad23p Uba1p complex (KLMA_30601_ERAD7C_sec_Dsk2p_Rad23p_Uba1p_complex)
   KLMA 30601 misf G6 → KLMA 30601 misfolding  (cytoplasm)

5631. KLMA_30601_degradation_misfolding_c
   KLMA 30601 misfolding → KLMA 30601 subunit  (cytoplasm)

5632. r_KLMA_30601_subunit_degradation
   718 ATP + 718 H2O + KLMA 30601 subunit → 718 H+ + 718 ADP + 718 phosphate + 54 L-glycine + 50 L-serine + 24 L-glutamate + 12 L-glutamine + 18 L-aspartate + 49 L-alanine + 21 L-asparagine + 17 L-arginine + 33 L-threonine + 6 L-cysteine + 12 L-tryptophan + 9 L-methionine + 57 L-leucine + 28 L-valine + 44 L-isoleucine + 29 L-lysine + 19 L-proline + 5 L-histidine + 45 L-phenylalanine + 22 L-tyrosine  (cytoplasm)

5633. KLMA_30601_cycle_accumulation
   KLMA_30601_misf → KLMA_30601_misf2  (endoplasmic reticulum)

5634. KLMA_30601 Mature (KLMA_30601_Mature)
   KLMA_30601[Golgi] → KLMA 30601 mature[Golgi]  (Golgi)

5635. KLMA_30607_ERAD2B
   KLMA_30607_misf → KLMA_30607_misf_G1  (endoplasmic reticulum)

5636. KLMA_30607_ER no real function3 (KLMA_30607_ERAD3B)
   KLMA_30607_misf_G1 → KLMA_30607_misf_G2  (endoplasmic reticulum)

5637. KLMA_30607_ER no real function4 (KLMA_30607_ERAD4B)
   KLMA_30607_misf_G2 → KLMA_30607_misf_G3  (endoplasmic reticulum)

5638. KLMA 30607 GPImisfoldII (KLMA_30607_ERAD5B)
   KLMA_30607_misf_G3 → KLMA_30607_misf_G4  (endoplasmic reticulum)

5639. KLMA_30607_Survaliancecplx formation of misfoled protein_Yos9p_Hrd3p_Hrd1p_Usa1p_Der1p (KLMA_30607_ERADL_sec_Cue1p_Ubc6p_Ubc7p_Yos9p_Hrd1p_Hrd3p_Der1p_Usa1p_complex)
   KLMA_30607_misf_G4 → KLMA_30607_misf_G5  (endoplasmic reticulum)

5640. KLMA 30607 ERAD sec Dsk2p Rad23p Uba1p complex (KLMA_30607_ERAD7C_sec_Dsk2p_Rad23p_Uba1p_complex)
   KLMA 30607 misf G6 → KLMA 30607 misfolding  (cytoplasm)

5641. KLMA_30607_degradation_misfolding_c
   KLMA 30607 misfolding → KLMA 30607 subunit  (cytoplasm)

5642. r_KLMA_30607_subunit_degradation
   877 ATP + 877 H2O + KLMA 30607 subunit → 877 H+ + 877 ADP + 877 phosphate + 50 L-glycine + 76 L-serine + 26 L-glutamate + 22 L-glutamine + 31 L-aspartate + 35 L-alanine + 30 L-asparagine + 31 L-arginine + 36 L-threonine + 5 L-cysteine + 15 L-tryptophan + 19 L-methionine + 67 L-leucine + 47 L-valine + 55 L-isoleucine + 31 L-lysine + 32 L-proline + 13 L-histidine + 32 L-phenylalanine + 23 L-tyrosine  (cytoplasm)

5643. KLMA_30607_cycle_accumulation
   KLMA_30607_misf → KLMA_30607_misf2  (endoplasmic reticulum)

5644. KLMA_30607 Mature (KLMA_30607_Mature)
   KLMA_30607[Golgi] → KLMA 30607 mature[Golgi]  (Golgi)

5645. KLMA 30617 M9 ERAD2B (KLMA_30617_ERAD2B)
   KLMA_30617_M9_misf → KLMA_30617_M9_misf_G1  (endoplasmic reticulum)

5646. KLMA 30617 M9 GPImisfoldII (KLMA_30617_ERAD5B)
   KLMA_30617_M9_misf_G3 → KLMA_30617_M9_misf_G4  (endoplasmic reticulum)

5647. KLMA_30617_M9_Survaliancecplx formation of misfoled protein_Yos9p_Hrd3p_Hrd1p_Usa1p_Der1p (KLMA_30617_ERADL_sec_Cue1p_Ubc6p_Ubc7p_Yos9p_Hrd1p_Hrd3p_Der1p_Usa1p_complex)
   KLMA_30617_M9_misf_G4 → KLMA_30617_M9_misf_G5  (endoplasmic reticulum)

5648. KLMA_30617_degradation_misfolding_c
   KLMA 30617 misfolding → KLMA 30617 subunit  (cytoplasm)

5649. r_KLMA_30617_subunit_degradation
   491 ATP + 491 H2O + KLMA 30617 subunit → 491 H+ + 491 ADP + 491 phosphate + 33 L-glycine + 26 L-serine + 17 L-glutamate + 14 L-glutamine + 14 L-aspartate + 27 L-alanine + 22 L-asparagine + 9 L-arginine + 13 L-threonine + 8 L-cysteine + 9 L-tryptophan + 14 L-methionine + 41 L-leucine + 32 L-valine + 26 L-isoleucine + 26 L-lysine + 8 L-proline + 3 L-histidine + 16 L-phenylalanine + 21 L-tyrosine  (cytoplasm)

5650. KLMA 30617 M9 cycle accumulation (KLMA_30617_cycle_accumulation)
   KLMA_30617_M9_misf → KLMA_30617_M9_misf2  (endoplasmic reticulum)

5651. KLMA 30617 M8 GLNG Golgi N linked glycosylation I sec ManI complex (KLMA_30617_GLNG_Golgi_N_linked_glycosylation_I_sec_ManI_complex)
   6 H2O[Golgi] + KLMA 30617 M8[Golgi] → 6 D-mannose[Golgi] + KLMA 30617 M8 M5[Golgi]  (Golgi)

5652. KLMA 30617 M8 GLNG Golgi N linked glycosylation II sec ManII complex (KLMA_30617_GLNG_Golgi_N_linked_glycosylation_II_sec_ManII_complex)
   2 H2O[Golgi] + KLMA 30617 M8 M5[Golgi] → 2 D-mannose[Golgi] + KLMA 30617 M8 M3[Golgi]  (Golgi)

5653. KLMA 30617 M8 GLNG Golgi N linked glycosylation III sec GnTI complex (KLMA_30617_GLNG_Golgi_N_linked_glycosylation_III_sec_GnTI_complex)
   2 UDP-N-acetyl-alpha-D-glucosamine[Golgi] + KLMA 30617 M8 M3[Golgi] → 2 UDP[Golgi] + 2 H+[Golgi] + KLMA 30617 M8 GNG M3GNA3[Golgi]  (Golgi)

5654. KLMA 30617 M8 GLNG Golgi N linked glycosylation II sec GnTII complex (KLMA_30617_GLNG_Golgi_N_linked_glycosylation_II_sec_GnTII_complex)
   2 UDP-N-acetyl-alpha-D-glucosamine[Golgi] + KLMA 30617 M8 GNG M3GNA3[Golgi] → 2 UDP[Golgi] + 2 H+[Golgi] + KLMA 30617 M8 GNG M3GNA4[Golgi]  (Golgi)

5655. KLMA 30617 M8 GLNG Golgi N linked glycosylation II sec GalT complex (KLMA_30617_GLNG_Golgi_N_linked_glycosylation_II_sec_GalT_complex)
   4 UDP-D-galactose[Golgi] + KLMA 30617 M8 GNG M3GNA4[Golgi] → 4 UDP[Golgi] + KLMA 30617 M8 GNG M3GNA4G2[Golgi]  (Golgi)

5656. KLMA 30617 M8 GLNG Golgi N linked glycosylation II sec SiaT complex (KLMA_30617_GLNG_Golgi_N_linked_glycosylation_II_sec_SiaT_complex)
   4 CMP-N-acetylneuraminate[Golgi] + KLMA 30617 M8 GNG M3GNA4G2[Golgi] → 4 CMP[Golgi] + KLMA 30617 M8 GNG M3GNA4G2S2[Golgi]  (Golgi)

5657. KLMA_30617_M8_GNG_M3GNA4G2S2 Mature (KLMA_30617_Mature)
   KLMA 30617 M8 GNG M3GNA4G2S2[Golgi] → KLMA 30617 M8 GNG M3GNA4G2S2 mature[Golgi]  (Golgi)

5658. KLMA_30631 folding into m (KLMA_30631_folding_m)
   KLMA 30631 peptide → KLMA 30631 folding  (mitochondrion)

5659. KLMA_30631 Misfolding (KLMA_30631_misfold_m)
   KLMA 30631 folding → KLMA 30631 misfolding  (mitochondrion)

5660. KLMA_30631 Misfolding (KLMA_30631_degradation_misfolding_m)
   KLMA 30631 misfolding → KLMA 30631 subunit  (mitochondrion)

5661. KLMA_30640 folding into p (KLMA_30640_folding_p)
   KLMA 30640 peptide → KLMA 30640 folding  (peroxisome)

5662. KLMA_30640 Misfolding (KLMA_30640_misfold_p)
   KLMA 30640 folding → KLMA 30640 misfolding  (peroxisome)

5663. KLMA_30640 Misfolding (KLMA_30640_degradation_misfolding_p)
   KLMA 30640 misfolding → KLMA 30640 subunit  (peroxisome)

5664. KLMA_30654 folding into m (KLMA_30654_folding_m)
   KLMA 30654 peptide → KLMA 30654 folding  (mitochondrion)

5665. KLMA_30654 Misfolding (KLMA_30654_misfold_m)
   KLMA 30654 folding → KLMA 30654 misfolding  (mitochondrion)

5666. KLMA_30654 Misfolding (KLMA_30654_degradation_misfolding_m)
   KLMA 30654 misfolding → KLMA 30654 subunit  (mitochondrion)

5667. KLMA_30672 folding into v (KLMA_30672_folding_v)
   KLMA 30672 peptide → KLMA 30672 folding  (vacuole)

5668. KLMA_30672 Misfolding (KLMA_30672_misfold_v)
   KLMA 30672 folding → KLMA 30672 misfolding  (vacuole)

5669. KLMA_30672 Misfolding (KLMA_30672_degradation_misfolding_v)
   KLMA 30672 misfolding → KLMA 30672 subunit  (vacuole)

5670. KLMA_30679 folding into m (KLMA_30679_folding_m)
   KLMA 30679 peptide → KLMA 30679 folding  (mitochondrion)

5671. KLMA_30679 Misfolding (KLMA_30679_misfold_m)
   KLMA 30679 folding → KLMA 30679 misfolding  (mitochondrion)

5672. KLMA_30679 Misfolding (KLMA_30679_degradation_misfolding_m)
   KLMA 30679 misfolding → KLMA 30679 subunit  (mitochondrion)

5673. KLMA_30695 folding into m (KLMA_30695_folding_m)
   KLMA 30695 peptide → KLMA 30695 folding  (mitochondrion)

5674. KLMA_30695 Misfolding (KLMA_30695_misfold_m)
   KLMA 30695 folding → KLMA 30695 misfolding  (mitochondrion)

5675. KLMA_30695 Misfolding (KLMA_30695_degradation_misfolding_m)
   KLMA 30695 misfolding → KLMA 30695 subunit  (mitochondrion)

5676. KLMA_30722 folding into m (KLMA_30722_folding_m)
   KLMA 30722 peptide → KLMA 30722 folding  (mitochondrion)

5677. KLMA_30722 Misfolding (KLMA_30722_misfold_m)
   KLMA 30722 folding → KLMA 30722 misfolding  (mitochondrion)

5678. KLMA_30722 Misfolding (KLMA_30722_degradation_misfolding_m)
   KLMA 30722 misfolding → KLMA 30722 subunit  (mitochondrion)

5679. KLMA_30728_ERAD2B
   KLMA_30728_misf → KLMA_30728_misf_G1  (endoplasmic reticulum)

5680. KLMA_30728_ER no real function3 (KLMA_30728_ERAD3B)
   KLMA_30728_misf_G1 → KLMA_30728_misf_G2  (endoplasmic reticulum)

5681. KLMA_30728_ER no real function4 (KLMA_30728_ERAD4B)
   KLMA_30728_misf_G2 → KLMA_30728_misf_G3  (endoplasmic reticulum)

5682. KLMA 30728 GPImisfoldII (KLMA_30728_ERAD5B)
   KLMA_30728_misf_G3 → KLMA_30728_misf_G4  (endoplasmic reticulum)

5683. KLMA_30728_Survaliancecplx formation of misfoled protein_Yos9p_Hrd3p_Hrd1p_Usa1p_Der1p (KLMA_30728_ERADL_sec_Cue1p_Ubc6p_Ubc7p_Yos9p_Hrd1p_Hrd3p_Der1p_Usa1p_complex)
   KLMA_30728_misf_G4 → KLMA_30728_misf_G5  (endoplasmic reticulum)

5684. KLMA 30728 ERAD sec Dsk2p Rad23p Uba1p complex (KLMA_30728_ERAD7C_sec_Dsk2p_Rad23p_Uba1p_complex)
   KLMA 30728 misf G6 → KLMA 30728 misfolding  (cytoplasm)

5685. KLMA_30728_degradation_misfolding_c
   KLMA 30728 misfolding → KLMA 30728 subunit  (cytoplasm)

5686. r_KLMA_30728_subunit_degradation
   735 ATP + 735 H2O + KLMA 30728 subunit → 735 H+ + 735 ADP + 735 phosphate + 41 L-glycine + 49 L-serine + 32 L-glutamate + 13 L-glutamine + 14 L-aspartate + 48 L-alanine + 24 L-asparagine + 20 L-arginine + 29 L-threonine + 11 L-cysteine + 9 L-tryptophan + 23 L-methionine + 43 L-leucine + 45 L-valine + 34 L-isoleucine + 29 L-lysine + 23 L-proline + 10 L-histidine + 41 L-phenylalanine + 29 L-tyrosine  (cytoplasm)

5687. KLMA_30728_cycle_accumulation
   KLMA_30728_misf → KLMA_30728_misf2  (endoplasmic reticulum)

5688. KLMA_30728 Mature (KLMA_30728_Mature)
   KLMA_30728[Golgi] → KLMA 30728 mature[Golgi]  (Golgi)

5689. KLMA 40003 GPI G6 OG M1 M9 ERAD2B (KLMA_40003_ERAD2B)
   KLMA_40003_GPI_G6_OG_M1_M9_misf → KLMA_40003_GPI_G6_OG_M1_M9_misf_G1  (endoplasmic reticulum)

5690. KLMA_40003_GPI_G6_OG_M1_M9_Survaliancecplx formation of misfoled protein_Yos9p_Hrd3p_Hrd1p_Usa1p_Der1p (KLMA_40003_ERADL_sec_Cue1p_Ubc6p_Ubc7p_Yos9p_Hrd1p_Hrd3p_Der1p_Usa1p_complex)
   KLMA_40003_GPI_G6_OG_M1_M9_misf_G4 → KLMA_40003_GPI_G6_OG_M1_M9_misf_G5  (endoplasmic reticulum)

5691. KLMA_40003_degradation_misfolding_c
   KLMA 40003 misfolding → KLMA 40003 subunit  (cytoplasm)

5692. r_KLMA_40003_subunit_degradation
   596 ATP + 596 H2O + KLMA 40003 subunit → 596 H+ + 596 ADP + 596 phosphate + 21 L-glycine + 53 L-serine + 17 L-glutamate + 11 L-glutamine + 38 L-aspartate + 40 L-alanine + 37 L-asparagine + 9 L-arginine + 44 L-threonine + L-cysteine + 6 L-tryptophan + 7 L-methionine + 39 L-leucine + 25 L-valine + 24 L-isoleucine + 23 L-lysine + 18 L-proline + 9 L-histidine + 18 L-phenylalanine + 20 L-tyrosine  (cytoplasm)

5693. KLMA 40003 GPI G6 OG M1 M9 cycle accumulation (KLMA_40003_cycle_accumulation)
   KLMA_40003_GPI_G6_OG_M1_M9_misf → KLMA_40003_GPI_G6_OG_M1_M9_misf2  (endoplasmic reticulum)

5694. KLMA 40003 GPI G6 OG M1 M8 GLNG Golgi N linked glycosylation I sec ManI complex (KLMA_40003_GLNG_Golgi_N_linked_glycosylation_I_sec_ManI_complex)
   33 H2O[Golgi] + KLMA 40003 GPI G6 OG M1 M8[Golgi] → 33 D-mannose[Golgi] + KLMA 40003 GPI G6 OG M1 M8 M5[Golgi]  (Golgi)

5695. KLMA 40003 GPI G6 OG M1 M8 GLNG Golgi N linked glycosylation II sec ManII complex (KLMA_40003_GLNG_Golgi_N_linked_glycosylation_II_sec_ManII_complex)
   11 H2O[Golgi] + KLMA 40003 GPI G6 OG M1 M8 M5[Golgi] → 11 D-mannose[Golgi] + KLMA 40003 GPI G6 OG M1 M8 M3[Golgi]  (Golgi)

5696. KLMA 40003 GPI G6 OG M1 M8 GLNG Golgi N linked glycosylation III sec GnTI complex (KLMA_40003_GLNG_Golgi_N_linked_glycosylation_III_sec_GnTI_complex)
   11 UDP-N-acetyl-alpha-D-glucosamine[Golgi] + KLMA 40003 GPI G6 OG M1 M8 M3[Golgi] → 11 UDP[Golgi] + 11 H+[Golgi] + KLMA 40003 GPI G6 OG M1 M8 GNG M3GNA3[Golgi]  (Golgi)

5697. KLMA 40003 GPI G6 OG M1 M8 GLNG Golgi N linked glycosylation II sec GnTII complex (KLMA_40003_GLNG_Golgi_N_linked_glycosylation_II_sec_GnTII_complex)
   11 UDP-N-acetyl-alpha-D-glucosamine[Golgi] + KLMA 40003 GPI G6 OG M1 M8 GNG M3GNA3[Golgi] → 11 UDP[Golgi] + 11 H+[Golgi] + KLMA 40003 GPI G6 OG M1 M8 GNG M3GNA4[Golgi]  (Golgi)

5698. KLMA 40003 GPI G6 OG M1 M8 GLNG Golgi N linked glycosylation II sec GalT complex (KLMA_40003_GLNG_Golgi_N_linked_glycosylation_II_sec_GalT_complex)
   22 UDP-D-galactose[Golgi] + KLMA 40003 GPI G6 OG M1 M8 GNG M3GNA4[Golgi] → 22 UDP[Golgi] + KLMA 40003 GPI G6 OG M1 M8 GNG M3GNA4G2[Golgi]  (Golgi)

5699. KLMA 40003 GPI G6 OG M1 M8 GLNG Golgi N linked glycosylation II sec SiaT complex (KLMA_40003_GLNG_Golgi_N_linked_glycosylation_II_sec_SiaT_complex)
   22 CMP-N-acetylneuraminate[Golgi] + KLMA 40003 GPI G6 OG M1 M8 GNG M3GNA4G2[Golgi] → 22 CMP[Golgi] + KLMA 40003 GPI G6 OG M1 M8 GNG M3GNA4G2S2[Golgi]  (Golgi)

5700. KLMA 40003 GPI G6 OG M1 M8 GNG M3GNA4G2S2 GLOG Golgi O linked manosylation I sec Kre2p ktr1p ktr3p complex (KLMA_40003_GLOG_Golgi_O_linked_manosylation_I_sec_Kre2p_ktr1p_ktr3p_complex)
   6 GDP-alpha-D-mannose[Golgi] + KLMA 40003 GPI G6 OG M1 M8 GNG M3GNA4G2S2[Golgi] → 6 GDP[Golgi] + KLMA 40003 GPI G6 OG M1 M8 GNG M3GNA4G2S2 GOG G1[Golgi]  (Golgi)

5701. KLMA 40003 GPI G6 OG M1 M8 GNG M3GNA4G2S2 GLOG Golgi O linked manosylation II sec Mnn1p complex (KLMA_40003_GLOG_Golgi_O_linked_manosylation_II_sec_Mnn1p_complex)
   4 GDP-alpha-D-mannose[Golgi] + KLMA 40003 GPI G6 OG M1 M8 GNG M3GNA4G2S2 GOG G1[Golgi] → 4 GDP[Golgi] + KLMA 40003 GPI G6 OG M1 M8 GNG M3GNA4G2S2 GOG G2[Golgi]  (Golgi)

5702. KLMA_40003_GPI_G6_OG_M1_M8_GNG_M3GNA4G2S2_GOG_G2 Mature (KLMA_40003_Mature)
   KLMA 40003 GPI G6 OG M1 M8 GNG M3GNA4G2S2 GOG G2[Golgi] → KLMA 40003 GPI G6 OG M1 M8 GNG M3GNA4G2S2 GOG G2 mature[Golgi]  (Golgi)